One subsystem of Reduced_model_CF_ZeLa_P6_Bio148 (LewisLabUCSD/iCHO3K), a genome-scale metabolic model of an organism or community that the file does not name: 24 reactions and 26 genes.

1. glutamate 5-kinase (m), EC 2.7.2.11
   l-glutamate(1-) + atp c10h12n5o13p3 => adp c10h12n5o10p2 + l-glutamate 5-phosphate  (mitochondrion)
   Genes: Aldh18a1

2. glutamate-5-semialdehyde dehydrogenase (m), EC 1.2.1.41
   H+ + NADPH + l-glutamate 5-phosphate => NADP+ + phosphate + l-glutamate 5-semialdehyde  (mitochondrion)
   Genes: Aldh18a1

3. glycine amidinotransferase (c), EC 2.1.4.1
   l-argininium(1+) + glycine <=> ornithine + guanidinoacetate  (cytosol)
   Genes: Gatm

4. guanidinoacetate N-methyltransferase (c), EC 2.1.1.2
   s-adenosyl-l-methionine + guanidinoacetate <=> H+ + s-adenosyl-l-homocysteine + creatine cytosol  (cytosol)
   Genes: Gamt

5. Ornithine Decarboxylase, EC 4.1.1.17
   H+ + ornithine => co2 + putrescine  (cytosol)
   Genes: Odc1

6. GapFill-R01920, EC 2.5.1.16
   s-adenosylmethioninamine + putrescine <=> H+ + 5-methylthioadenosine + spermidine  (cytosol)
   Genes: Srm

7. RE1897, EC 2.5.1.46
   NAD+ + spermidine <=> H+ + NADH + dehydrospermidine  (cytosol)
   Genes: Dhps

8. dehydrospermidine:N-4-aminobutylidenetransferase
   dehydrospermidine <=> 1 3 diaminopropane c3h12n2 + 1-pyrrolinium  (cytosol)
   Genes: Dhps

9. 4-Aminobutanal dehydratase, EC 2.6.1.82
   4-aminobutanal <=> h2o + 1-pyrrolinium  (cytosol)

10. spermine synthase, EC 2.5.1.16, 2.5.1.22
   s-adenosylmethioninamine + spermidine => H+ + 5-methylthioadenosine + spermine c10h30n4  (cytosol)
   Genes: Sms or LOC100769680 or LOC100765797 or LOC100769528

11. HCO3 equilibration reaction, EC 4.2.1.1
   h2o + co2 <=> H+ + bicarbonate  (cytosol)
   Genes: Ca2 or Ca3 or Ca1 or Ca13 or Ca4 or Ca7 or Ca12 or Ca14

12. HCO3 equilibration reaction, mitochondrial, EC 4.2.1.1
   h2o + co2 <=> H+ + bicarbonate  (mitochondrion)
   Genes: Ca5a or Ca5b

13. pyrroline-5-carboxylate reductase, EC 1.5.1.2, 1.5.99.8
   2 H+ + NADH + 1-pyrroline-5-carboxylate => NAD+ + l-proline  (cytosol)
   Genes: Pycr2 or Pycr3

14. RE0688
   o2 + h2o + spermine c10h30n4 => spermine monoaldehyde + hydrogen peroxide + ammonium  (extracellular space)
   Genes: LOC100771382 or LOC100763954 or Aoc3

15. RE0827
   o2 + h2o + spermine monoaldehyde => hydrogen peroxide + ammonium + spermine dialdehyde  (extracellular space)
   Genes: LOC100771382 or LOC100763954 or Aoc3

16. RE0688
   h2o + o2 + spermine(4+) => hydrogen peroxide + ammonium + spermine monoaldehyde  (peroxisome)
   Genes: LOC100763954

17. RE0827
   h2o + o2 + spermine monoaldehyde => hydrogen peroxide + ammonium + spermine dialdehyde  (peroxisome)
   Genes: LOC100763954

18. RE0689
   o2 + h2o + spermidine => hydrogen peroxide + ammonium + spermidine monoaldehyde 2  (extracellular space)
   Genes: LOC100771382 or LOC100763954 or Aoc3

19. RE0690
   o2 + h2o + spermidine monoaldehyde 2 => hydrogen peroxide + ammonium + spermidine dialdehyde  (extracellular space)
   Genes: LOC100771382 or LOC100763954 or Aoc3

20. RE0828
   o2 + h2o + spermidine => hydrogen peroxide + ammonium + spermidine monoaldehyde 1  (extracellular space)
   Genes: LOC100771382 or LOC100763954 or Aoc3

21. RE3367
   o2 + h2o + spermidine monoaldehyde 1 => hydrogen peroxide + ammonium + spermidine dialdehyde  (extracellular space)
   Genes: LOC100771382 or LOC100763954

22. glutamine-pyruvate aminotransferase, EC 2.6.1.15
   l-glutamine + pyruvate => l-alanine + 2-oxoglutaramate  (cytosol)

23. glutamine-pyruvate aminotransferase (mitochondrial), EC 2.6.1.15
   pyruvate + l-glutamine => l-alanine + 2-oxoglutaramate  (mitochondrion)

24. 2-Oxoglutaramate amidohydrolase (mitochondrial), EC 3.5.1.111, 3.5.1.3
   h2o + 2-oxoglutaramate => ammonium + 2-oxoglutarate  (mitochondrion)
   Genes: Nit2

Genes: Aldh18a1, Gamt, Gatm, Ca2, Ca3, Ca1, Ca13, Ca4, Ca7, Ca12, Ca14, Ca5a, Ca5b, Odc1, Pycr2, Pycr3, LOC100771382, LOC100763954, Aoc3, Dhps, Srm, Sms, LOC100769680, LOC100765797, LOC100769528, Nit2

Subsystem: UREA CYCLE